Starch and sucrose metabolism - Campylobacter jejuni subsp. jejuni 81116
KEGG pathway cju00500
Organism: Campylobacter jejuni subsp. jejuni 81116 (Prokaryotes > Bacteria > Campylobacterota > Campylobacter)
Projected from a reference pathway through KEGG orthologs, so not all of it need apply to this organism.
Class: Metabolism > Carbohydrate metabolism

Reactions
D-Glucose 1-phosphate => UDP-glucose. UTP + D-Glucose 1-phosphate <=> Diphosphate + UDP-glucose (R00289, EC 2.7.7.9). Catalysed by UTP--glucose-1-phosphate uridylyltransferase: galU (C8J_1435).
D-Glucose 1-phosphate <=> D-Glucose 6-phosphate (R08639, EC 5.4.2.2). Catalysed by phosphomannomutase / phosphoglucomutase: algC (C8J_1321).
D-Glucose 6-phosphate <=> D-Fructose 6-phosphate (R00771, EC 5.3.1.9). Catalysed by glucose-6-phosphate isomerase: pgi (C8J_1434).
